Path2Models BMID000000140712: Isoquinoline alkaloid biosynthesis
Organism: Neisseria meningitidis serogroup B (strain MC58)
2 reactions and 5 genes.
The model assigns no subsystems; reactions are grouped by the KEGG pathway of their KEGG reaction, so a group may be only a fragment of its pathway. Arrows are two-way because the pipeline did not curate directions.

reaction | equation | compartment | EC | gene rule | PMID
L-tyrosine:2-oxoglutarate aminotransferase | 2-oxoglutarate + L-tyrosine zwitterion <=> 3-(4-hydroxyphenyl)pyruvate + L-glutamate | intracellular | 2.6.1.1, 2.6.1.5, 2.6.1.57, 2.6.1.9 | NMB0540 or NMB1582 or NMB1678 or MetaCyc_GHGG_566_MONOMER or MetaCyc_GHGG_1733_MONOMER | -
L-Tyrosine:oxygen oxidoreductase (deaminating) | H(+) + H2O + dioxygen + L-tyrosine zwitterion <=> H(+) + NH4(+) + 3-(4-hydroxyphenyl)pyruvate + hydrogen peroxide | intracellular | 1.4.3.2 | NMB0540 or NMB1582 or NMB1678 | -

Genes: NMB0540, NMB1582, NMB1678, MetaCyc_GHGG_566_MONOMER, MetaCyc_GHGG_1733_MONOMER